One subsystem of KBase model GCF_000283655.1, a genome-scale metabolic model of Azospirillum lipoferum 4B: 7 reactions and 10 genes.
The model file names no subsystems; reactions are grouped by the subsystem or pathway that their identifiers have in BiGG, VMH, KEGG or MetaCyc, so a group may be only a fragment of its pathway.

1. (S)-3-Hydroxybutanoyl-CoA:NADP+ oxidoreductase, EC 1.1.1.157
   NADP + (S)-3-Hydroxybutyryl-CoA <-> NADPH + H+ + Acetoacetyl-CoA  (cytosol)
   Genes: AZOLI_RS27385 and AZOLI_RS28450
   KEGG R01976

2. Catechol:oxygen 1,2-oxidoreductase(decyclizing), EC 1.13.11.1
   O2 + Catechol -> 2 H+ + cis,cis-Muconate  (cytosol)
   Genes: AZOLI_RS18220
   KEGG R00817

3. Protocatechuate:oxygen 3,4-oxidoreductase (decyclizing), EC 1.13.11.3
   O2 + Protocatechuate -> 2 H+ + 3-Carboxy-cis,cis-muconate  (cytosol)
   Genes: AZOLI_RS24405 or AZOLI_RS24400
   KEGG R01631

4. 2-Carboxy-2,5-dihydro-5-oxofuran-2-acetate lyase (decyclizing), EC 5.5.1.2
   4-Carboxymuconolactone <-> H+ + 3-Carboxy-cis,cis-muconate  (cytosol)
   Genes: AZOLI_RS24395
   KEGG R03307

5. 4-Carboxymuconolactone carboxy-lyase, EC 4.1.1.44
   H+ + 4-Carboxymuconolactone -> CO2 + 3-oxoadipate-enol-lactone  (cytosol)
   Genes: AZOLI_RS24390
   KEGG R03470

6. 4-Carboxymethylbut-3-en-4-olide enol-lactonohydrolase, EC 3.1.1.24
   H2O + 3-oxoadipate-enol-lactone -> H+ + 3-Oxoadipate  (cytosol)
   Genes: AZOLI_RS24385 and AZOLI_RS07145
   KEGG R02991

7. 4-oxalocrotonate tautomerase, EC 5.3.2.-, 5.3.2.6
   2-Hydroxymuconate -> 4-Oxalocrotonate  (cytosol)
   Genes: AZOLI_RS26455
   KEGG R03966

Genes: AZOLI_RS27385, AZOLI_RS28450, AZOLI_RS18220, AZOLI_RS24405, AZOLI_RS24400, AZOLI_RS24390, AZOLI_RS24395, AZOLI_RS24385, AZOLI_RS07145, AZOLI_RS26455

Subsystem: Benzoate degradation